Glycolysis / Gluconeogenesis in Taylorella asinigenitalis MCE3
Subsystem of KBase model GCF_000226625.1, a genome-scale metabolic model of Taylorella asinigenitalis MCE3. It holds 13 reactions and 12 genes.
The model file names no subsystems; reactions are grouped by the subsystem or pathway that their identifiers have in BiGG, VMH, KEGG or MetaCyc, so a group may be only a fragment of its pathway.

1. D-Glyceraldehyde-3-phosphate:NAD+ oxidoreductase(phosphorylating) (rxn00781_c0), EC 1.2.1.12, 1.2.1.59
   NAD + Phosphate + Glyceraldehyde3-phosphate <=> NADH + H+ + 1,3-Bisphospho-D-glycerate  (cytosol)
   Genes: TASI_RS06475

2. ATP:3-phospho-D-glycerate 1-phosphotransferase (rxn01100_c0), EC 2.7.2.3
   ATP + 3-Phosphoglycerate <=> ADP + 1,3-Bisphospho-D-glycerate  (cytosol)
   Genes: TASI_RS06470

3. (S)-Lactate:NAD+ oxidoreductase (rxn00499_c0), EC 1.1.1.27
   NAD + L-Lactate <=> NADH + Pyruvate + H+  (cytosol)
   Genes: TASI_RS03475

4. pyruvate:thiamin diphosphate acetaldehydetransferase (decarboxylating) (rxn00011_c0), EC 1.2.4.1, 2.2.1.6, 4.1.1.1
   Pyruvate + TPP + H+ => CO2 + 2-Hydroxyethyl-ThPP  (cytosol)
   Genes: (TASI_RS05725 and TASI_RS05720) or TASI_RS04425

5. 2-(alpha-Hydroxyethyl)thiamine diphosphate:lipoamide (rxn02342_c0), EC 1.2.4.1
   Lipoamide + 2-Hydroxyethyl-ThPP <=> TPP + S-Acetyldihydrolipoamide  (cytosol)
   Genes: TASI_RS04425

6. acetyl-CoA:enzyme N6-(dihydrolipoyl)lysine S-acetyltransferase (rxn01871_c0), EC 2.3.1.12
   Acetyl-CoA + Dihydrolipoamide <=> CoA + S-Acetyldihydrolipoamide  (cytosol)
   Genes: TASI_RS04420

7. D-glyceraldehyde-3-phosphate aldose-ketose-isomerase (rxn00747_c0), EC 5.3.1.1
   Glyceraldehyde3-phosphate <=> Glycerone-phosphate  (cytosol)
   Genes: TASI_RS01995

8. 2-Phospho-D-glycerate 2,3-phosphomutase (rxn01106_c0), EC 5.4.2.1, 5.4.2.11, 5.4.2.12
   2-Phospho-D-glycerate <=> 3-Phosphoglycerate  (cytosol)
   Genes: TASI_RS00705

9. alpha-D-Glucose 6-phosphate ketol-isomerase (rxn01977_c0), EC 5.1.3.15, 5.3.1.9
   D-glucose-6-phosphate <=> beta-D-Glucose 6-phosphate  (cytosol)
   Genes: TASI_RS06070

10. beta-D-Glucose 6-phosphate ketol-isomerase (rxn02380_c0), EC 5.3.1.9
   beta-D-Glucose 6-phosphate <=> D-fructose-6-phosphate  (cytosol)
   Genes: TASI_RS06070

11. 2-phospho-D-glycerate hydro-lyase (phosphoenolpyruvate-forming) (rxn00459_c0), EC 4.2.1.11
   2-Phospho-D-glycerate <=> H2O + Phosphoenolpyruvate  (cytosol)
   Genes: TASI_RS05120

12. Acetate:CoA ligase (AMP-forming) (rxn00175_c0), EC 6.2.1.1
   ATP + CoA + Acetate <=> PPi + AMP + Acetyl-CoA + H+  (cytosol)
   Genes: TASI_RS03065

13. alpha-D-Glucose 1-phosphate 1,6-phosphomutase (rxn00704_c0), EC 5.4.2.2, 5.4.2.5
   D-glucose-6-phosphate => Glucose-1-phosphate  (cytosol)